Gut microbiome atlas model msp_0977: Reactions with no subsystem (part 1 of 2)
Organism: Flavonifractor sp. 2789STDY5834895 & sp. 2789STDY5834937 /  [Clostridium] sp. 2789STDY5608878 (metagenomic species pangenome msp_0977)
392 reactions.

reaction | equation | compartment | EC | gene rule | PMID
CoA:NAD+ oxidoreductase | NADH + H+ + CoA-disulfide -> NAD + 2 CoA | cytosol | 1.8.1.14 | - | -
Triphosphate phosphohydrolase | Phosphate + PPi -> H2O + Triphosphate | cytosol | 3.6.1.25, 3.6.1.1 | - | -
ATP:polyphosphate phosphotransferase | ADP + H+ + Triphosphate -> ATP + PPi | cytosol | 2.7.4.1 | - | -
adenylate kinase (Inorganic triphosphate) | AMP + H+ + Triphosphate <-> ADP + PPi | cytosol | 2.7.4.3 | - | -
Adenosine 3',5'-bisphosphate 3'(2')-phosphohydrolase | H2O + Adenosine 3-5-bisphosphate -> Phosphate + AMP + H+ | cytosol | 3.1.3.7 | - | -
S-Adenosyl-L-homocysteine aminohydrolase | NH3 + S-Inosyl-L-homocysteine -> H2O + S-Adenosyl-homocysteine + H+ | cytosol | 3.5.4.28 | - | -
uroporphyrinogen methyltransferase | 2 S-Adenosyl-L-methionine + UroporphyrinogenIII <-> 2 S-Adenosyl-homocysteine + 4 H+ + Sirohydrochlorin | cytosol | 2.1.1.107 | - | -
S-adenosyl-L-methionine:dTDP-3-amino-3,4,6-trideoxy-D-glucoseN-methyltransferase (dTDP-D-desosamine-forming) | 2 S-Adenosyl-L-methionine + dTDP-3-amino-3,4,6-trideoxy-D-glucose <-> 2 S-Adenosyl-homocysteine + dTDP-alpha-D-desosamine | cytosol | 2.1.1.- | - | -
sirohydrochlorin ferrochelatase | Fe2+ + Sirohydrochlorin <-> 2 H+ + Siroheme | cytosol | - | - | -
Biomass_Bacteria | 54.613 H2O + 59.98 ATP + 0.001787 NAD + 4.5e-05 NADH + 0.000335 NADPH + 0.000112 NADP + 0.000168 CoA + 0.01128 NH3 + 0.000223 FAD + 0.000223 Pyridoxal phosphate + 0.000223 S-Adenosyl-L-methionine + 0.000279 Acetyl-CoA + 0.2557 L-Glutamate + 0.000223 Heme + 0.003008 Mn2+ + 0.5953 Glycine + 0.003008 Zn2+ + 0.4991 L-Alanine + 0.2091 GTP + 0.3334 L-Lysine + 0.2342 L-Aspartate + 0.000223 GSH + 0.00376 Sulfate + 0.2874 L-Arginine + 0.1298 CTP + 0.2557 L-Glutamine + 0.2097 L-Serine + 0.000223 TPP + 0.003008 Cu2+ + 0.1493 L-Methionine + 0.1401 UTP + 0.004512 Ca2+ + 0.05523 L-Tryptophan + 0.18 L-Phenylalanine + 0.134 L-Tyrosine + 3.1e-05 Malonyl-CoA + 9.8e-05 Succinyl-CoA + 0.08899 L-Cysteine + 0.000223 Tetrahydrofolate + 0.004512 Cl- + 0.4378 L-Leucine + 0.02481 dATP + 0.03327 Putrescine + 0.0921 L-Histidine + 0.000223 5-10-Methylenetetrahydrofolate + 0.2148 L-Proline + 0.2342 L-Asparagine + 0.003008 Co2+ + 0.4119 L-Valine + 0.2465 L-Threonine + 0.000223 10-Formyltetrahydrofolate + 0.000223 Chorismate + 0.000223 Riboflavin + 0.02561 dGTP + 0.007519 Mg + 0.006744 Spermidine + 0.2823 L-Isoleucine + 0.000223 5-Methyltetrahydrofolate + 0.02561 dCTP + 0.02481 TTP + 0.000223 Siroheme + 5.5e-05 Bactoprenyl diphosphate + 0.006767 Fe2+ + 0.006767 fe3 + 0.001345 two linked disacharide tripeptide murein units (uncrosslinked, middle of chain) + 0.000605 two disacharide linked murein units, tripeptide crosslinked tetrapeptide (A2pm->D-ala) (middle of chain) + 0.005381 two linked disacharide tetrapeptide murein units (uncrosslinked, middle of chain) + 0.005448 two disacharide linked murein units, tetrapeptide corsslinked tetrapeptide (A2pm->D-ala) (middle of chain) + 0.000673 three disacharide linked murein units (tetrapeptide crosslinked tetrapeptide (A2pm->D-ala) & tetrapeptide corsslinked tetrapeptide (A2pm->D-ala)) (middle of chain) -> 59.81 ADP + 58.8062 Phosphate + 0.7498 PPi + 59.81 H+ + Biomass | cytosol | - | - | -
2,3-Diaminopropionate ammonia-lyase | H2O + H+ + 2,3-Diaminopropionate -> 2 NH3 + Pyruvate | cytosol | 4.3.1.15 | - | -
2-Acetolactate pyruvate-lyase (carboxylating) | TPP + ALCTT <-> Pyruvate + 2-Hydroxyethyl-ThPP | cytosol | 2.2.1.6 | - | -
(2S)-2-{[1-(R)-carboxyethyl]amino}pentanoate dehydrogenase (NAD+, | NADH + Pyruvate + H+ + L-Norvaline -> H2O + NAD + (2S)-2-{[1-(R)-Carboxyethyl]amino}pentanoate | cytosol | 1.5.1.28 | - | -
rxn05938 | CoA + Pyruvate + Oxidizedferredoxin -> CO2 + Acetyl-CoA + H+ + Reducedferredoxin | cytosol | 1.2.7.1 | - | -
Acetyl-CoA:maltose O-acetyltransferase | Acetyl-CoA + Maltose -> CoA + Acetyl-maltose | cytosol | 2.3.1.79 | - | -
Acetyl-CoA:chloramphenicol O3-acetyltransferase | Acetyl-CoA + Chloramphenicol -> CoA + Chloramphenicol 3-acetate | cytosol | 2.3.1.28 | - | -
(E)-Glutaconate CoA-transferase | Acetyl-CoA + Glutaconic acid <-> Acetate + Glutaconyl-1-CoA | cytosol | 2.8.3.12 | - | -
Acyl-CoA:beta-D-galactoside 6-acetyltransferase | Acetyl-CoA + beta-D-Galactoside -> CoA + 6-Acetyl-beta-D-galactoside | cytosol | 2.3.1.18 | - | -
Acetyl-CoA:carbon-dioxide ligase (ADP-forming) | Acetyl-CoA + Carboxybiotin-carboxyl-carrier protein -> Malonyl-CoA + Holo-[carboxylase] | cytosol | 6.4.1.2 | - | -
biotin-carboxyl-carrier-protein:carbon-dioxide ligase (ADP-forming) | ATP + H2CO3 + Holo-[carboxylase] <-> ADP + Phosphate + H+ + Carboxybiotin-carboxyl-carrier protein | cytosol | 6.3.4.14 | - | -
D-glucose O-acetyltransferase | Acetyl-CoA + D-Glucose -> CoA + 6-Acetyl-D-glucose | cytosol | 2.3.1.79 | - | -
Spermidine acetyltransferase (N8) | Acetyl-CoA + Spermidine -> CoA + H+ + N8-Acetylspermidine | cytosol | 2.3.1.57 | - | -
Spermidine acetyltransferase (spermine) | 2 Acetyl-CoA + Spermine -> 2 CoA + 2 H+ + N1,N12-Diacetylspermine | cytosol | 2.3.1.57 | - | -
acetyl-CoA:phosphinothricin N-acetyltransferase | Acetyl-CoA + Phosphinothricin <-> CoA + N-Acetylphinothricin | cytosol | 2.3.1.183 | - | -
Ferredoxin:NADP+ oxidoreductase | NADP + H+ + Reducedferredoxin <-> NADPH + Oxidizedferredoxin | cytosol | 1.18.1.2 | - | -
Reduced ferredoxin:H+ oxidoreductase | 2 Oxidizedferredoxin + H2 -> 2 H+ + 2 Reducedferredoxin | cytosol | 1.12.7.2 | - | -
2-oxoglutarate synthase (rev) | CO2 + H+ + Succinyl-CoA + Reducedferredoxin <-> CoA + 2-Oxoglutarate + Oxidizedferredoxin | cytosol | 1.2.7.3 | - | -
4-Hydroxy-L-glutamate:2-oxoglutarate aminotransferase | 2-Oxoglutarate + 4-Hydroxy-L-glutamate <-> L-Glutamate + 4-Hydroxy-2-oxoglutarate | cytosol | 2.6.1.23, 2.6.1.1 | - | -
(5-Glutamyl)-peptide:amino-acid 5-glutamyltransferase | L-Glutamate + H+ + L-3-Cyanoalanine -> H2O + CO2 + gamma-Glutamyl-3-aminopropiononitrile | cytosol | 2.3.2.2 | - | -
(5-Glutamyl)-peptide:amino-acid 5-glutamyltransferase | H2O + R-S-Glutathione <-> L-Glutamate + R-S-Alanylglycine | cytosol | 2.3.2.2 | - | -
D-Lysine:2-oxoglutarate aminotransferase | 2-Oxoglutarate + D-Lysine <-> L-Glutamate + 2-Oxo-6-aminocaproate | cytosol | 2.6.1.21 | - | -
rxn11732 | NADH + 2-Oxoglutarate + H+ -> NAD + 2-Hydroxyglutarate | cytosol | 1.1.1.95 | - | -
2-oxobutanoate:ferredoxin 2-oxidoreductase (CoA-propionylating) | CoA + 2-Oxobutyrate + Oxidizedferredoxin <-> CO2 + H+ + Propionyl-CoA + Reducedferredoxin | cytosol | 1.2.7.1, 1.2.7.2 | - | -
3-(indol-3-yl)pyruvate:ferredoxin oxidoreductase | CO2 + H+ + S-2-(Indol-3-yl)acetyl-CoA + Reducedferredoxin -> CoA + Indolepyruvate + Oxidizedferredoxin | cytosol | 1.2.7.8 | - | -
Phosphoenolpyruvate:protein-L-histidine N-pros-phosphotransferase | Pyruvate + H+ + Protein N-pros-phosphohistidine -> Phosphoenolpyruvate + Protein histidine | cytosol | 2.7.3.9 | - | -
CTP:pyruvate O2-phosphotransferase | Phosphoenolpyruvate + CDP -> Pyruvate + CTP | cytosol | 2.7.1.40 | - | -
PDH2 | CoA + Pyruvate + FMN + H+ -> CO2 + Acetyl-CoA + FMNH2 | cytosol | 1.2.7.1 | - | -
TMDSf | 5-10-Methylenetetrahydrofolate + dUMP + FMNH2 <-> FMN + Tetrahydrofolate + dTMP | cytosol | 2.1.1.45 | - | -
5,6,7,8-Tetrahydrofolate:NAD+ oxidoreductase | NAD + Tetrahydrofolate -> NADH + 3 H+ + Folate | cytosol | 1.5.1.3 | - | -
5,6,7,8-Tetrahydrofolate:NADP+ oxidoreductase | NADP + Tetrahydrofolate -> NADPH + 3 H+ + Folate | cytosol | 1.5.1.3 | - | -
4-oxalcitromalate aldolase | 4-oxalcitromalate <-> Pyruvate + Oxaloacetate | cytosol | 4.1.3.17 | - | -
rxn90004 | Pyruvate + dCTP <-> Phosphoenolpyruvate + dCDP | cytosol | 2.7.1.40 | - | -
UTP:pyruvate O2-phosphotransferase | UDP + Phosphoenolpyruvate -> Pyruvate + UTP | cytosol | 2.7.1.40 | - | -
rxn90005 | Pyruvate + TTP <-> Phosphoenolpyruvate + dTDP | cytosol | 2.7.1.40 | - | -
ITP:pyruvate O2-phosphotransferase | Phosphoenolpyruvate + IDP -> Pyruvate + ITP | cytosol | 2.7.1.40 | - | -
ITP:D-fructose-6-phosphate 1-phosphotransferase | ITP + D-fructose-6-phosphate -> IDP + D-fructose-1,6-bisphosphate | cytosol | 2.7.1.11 | - | -
adentylate kinase (ITP) | AMP + ITP <-> ADP + IDP | cytosol | 2.7.4.3 | - | -
ITP:Sedoheptulose 7-phosphate 1-phosphotransferase | ITP + Sedoheptulose7-phosphate -> IDP + Sedoheptulose 1,7-bisphosphate | cytosol | 2.7.1.11 | - | -
UTP:D-fructose-6-phosphate 1-phosphotransferase | UTP + D-fructose-6-phosphate -> UDP + D-fructose-1,6-bisphosphate | cytosol | 2.7.1.11 | - | -
UTP:Sedoheptulose 7-phosphate 1-phosphotransferase | UTP + Sedoheptulose7-phosphate -> UDP + Sedoheptulose 1,7-bisphosphate | cytosol | 2.7.1.11 | - | -
UDP-N-acetylglucosamine diphosphorylase | UTP + N-Acetyl-D-glucosamine1-phosphate <-> PPi + UDP-N-acetyl-D-galactosamine | cytosol | 2.7.7.23 | - | -
UDP-N-acetyl-D-galactosamine pyrophosphohydrolase (periplasm) | H2O + UDP-N-acetyl-D-galactosamine -> UMP + N-Acetyl-D-galactosamine 1-phosphate | cytosol | 3.6.1.45 | - | -
UDPMurAc(oyl-L-Ala-D-gamma-Glu-L-Lys-D-Ala-D-Ala):undecaprenyl- | Undecaprenylphosphate + UDP-N-acetylmuramoyl-L-alanyl-D-glutamyl-L-lysyl-D-alanyl-D-alanine <-> UMP + N-acetylmuramoyl-L-alanyl-D-glutamyl-L-lysyl-D-alanyl-D-alanine-diphosphoundecaprenol | cytosol | 2.7.8.13 | - | -
UDP-N-acetylglucosamine-N-acetylmuramyl-(pentapeptide)pyrophosphoryl-undecaprenol N-acetylglucosamine transferase | UDP-N-acetylglucosamine + N-acetylmuramoyl-L-alanyl-D-glutamyl-L-lysyl-D-alanyl-D-alanine-diphosphoundecaprenol <-> UDP + Undecaprenyl-diphospho-N-acetylmuramoyl-(N-acetylglucosamine)-L-alanyl-D-glutamyl-L-lysyl-D-alanyl-D-alanine | cytosol | 2.4.1.227 | - | -
Undecaprenyl-diphospho-N-acetylmuramoyl-(N-acetylglucosamine)- | ATP + NH3 + Undecaprenyl-diphospho-N-acetylmuramoyl-(N-acetylglucosamine)-L-alanyl-D-glutamyl-L-lysyl-D-alanyl-D-alanine -> ADP + Phosphate + H+ + Undecaprenyl-diphospho-N-acetylmuramoyl-(N-acetylglucosamine)-L-alanyl-D-glutaminyl-L-lysyl-D-alanyl-D-alanine | cytosol | 6.3.1.2 | - | -
CTP:D-fructose-6-phosphate 1-phosphotransferase | CTP + D-fructose-6-phosphate -> CDP + D-fructose-1,6-bisphosphate | cytosol | 2.7.1.11 | - | -
CTP:Sedoheptulose 7-phosphate 1-phosphotransferase | CTP + Sedoheptulose7-phosphate -> CDP + Sedoheptulose 1,7-bisphosphate | cytosol | 2.7.1.11 | - | -
CDP-diacylglycerol synthetase (n-C12:0) | CTP + 1,2-didodecanoyl-sn-glycerol 3-phosphate <-> PPi + CDP-1,2-didodecanoylglycerol | cytosol | 2.7.7.41 | - | -
Phosphatidylglycerol synthase (n-C12:0) | Glycerol-3-phosphate + CDP-1,2-didodecanoylglycerol <-> CMP + Phosphatidylglycerophosphate didodecanoyl | cytosol | 2.7.8.5 | - | -
CDP-diacylglycerol synthetase (n-C14:0) | CTP + 1,2-ditetradecanoyl-sn-glycerol 3-phosphate <-> PPi + CDP-1,2-ditetradecanoylglycerol | cytosol | 2.7.7.41 | - | -
Phosphatidylglycerol synthase (n-C14:0) | Glycerol-3-phosphate + CDP-1,2-ditetradecanoylglycerol <-> CMP + Phosphatidylglycerophosphate ditetradecanoyl | cytosol | 2.7.8.5 | - | -
CDP-diacylglycerol synthetase (n-C14:1) | CTP + 1,2-ditetradec-7-enoyl-sn-glycerol 3-phosphate <-> PPi + CDP-1,2-ditetradec-7-enoylglycerol | cytosol | 2.7.7.41 | - | -
Phosphatidylglycerol synthase (n-C14:1) | Glycerol-3-phosphate + CDP-1,2-ditetradec-7-enoylglycerol <-> CMP + Phosphatidylglycerophosphate ditetradec-7-enoyl | cytosol | 2.7.8.5 | - | -
CDP-diacylglycerol synthetase (n-C16:0) | CTP + 1,2-dihexadecanoyl-sn-glycerol 3-phosphate <-> PPi + CDP-1,2-dihexadecanoylglycerol | cytosol | 2.7.7.41 | - | -
Phosphatidylglycerol synthase (n-C16:0) | Glycerol-3-phosphate + CDP-1,2-dihexadecanoylglycerol -> CMP + Phosphatidylglycerophosphate dihexadecanoyl | cytosol | 2.7.8.5 | - | -
CDP-diacylglycerol synthetase (n-C16:1) | CTP + 1,2-dihexadec-9-enoyl-sn-glycerol 3-phosphate <-> PPi + CDP-1,2-dihexadec-9-enoylglycerol | cytosol | 2.7.7.41 | - | -
Phosphatidylglycerol synthase (n-C16:1) | Glycerol-3-phosphate + CDP-1,2-dihexadec-9-enoylglycerol <-> CMP + Phosphatidylglycerophosphate dihexadec-9-enoyl | cytosol | 2.7.8.5 | - | -
CDP-diacylglycerol synthetase (n-C18:0) | CTP + 1,2-dioctadecanoyl-sn-glycerol 3-phosphate <-> PPi + CDP-1,2-dioctadecanoylglycerol | cytosol | 2.7.7.41 | - | -
Phosphatidylglycerol synthase (n-C18:0) | Glycerol-3-phosphate + CDP-1,2-dioctadecanoylglycerol <-> CMP + Phosphatidylglycerophosphate dioctadecanoyl | cytosol | 2.7.8.5 | - | -
CDP-diacylglycerol synthetase (n-C18:1) | CTP + 1,2-dioctadec-11-enoyl-sn-glycerol 3-phosphate <-> PPi + CDP-1,2-dioctadec-11-enoylglycerol | cytosol | 2.7.7.41 | - | -
Phosphatidylglycerol synthase (n-C18:1) | Glycerol-3-phosphate + CDP-1,2-dioctadec-11-enoylglycerol <-> CMP + Phosphatidylglycerophosphate dioctadec-11-enoyl | cytosol | 2.7.8.5 | - | -
ribonucleoside-triphosphate reductase (CTP) (flavodoxin) | CTP + flavodoxin (reduced) <-> H2O + dCTP + flavodoxin (oxidized) | cytosol | - | - | -
flavodoxin reductase (NADPH) | NADPH + H+ + flavodoxin (oxidized) <-> NADP + flavodoxin (reduced) | cytosol | 1.18.1.2 | - | -
ribonucleoside-triphosphate reductase (ATP) (flavodoxin) | ATP + flavodoxin (reduced) <-> H2O + dATP + flavodoxin (oxidized) | cytosol | - | - | -
rxn90003 | H+ + dATP + 3-Phosphoglycerate <-> dADP + 1,3-Bisphospho-D-glycerate | cytosol | 2.7.2.3 | - | -
rxn90002 | H+ + 3-Phosphoglycerate + dGTP <-> 1,3-Bisphospho-D-glycerate + dGDP | cytosol | 2.7.2.3 | - | -
phosphopantothenate-cysteine ligase | CTP + L-Cysteine + 4-phosphopantothenate -> Phosphate + H+ + CDP + (R)-4'-Phosphopantothenoyl-L-cysteine | cytosol | 6.3.2.5 | - | -
isoheptadecanoyl-phosphatidate cytidylyltransferase | CTP + 1,2-diisoheptadecanoyl-sn-glycerol 3-phosphate <-> PPi + CDP-1,2-diisoheptadecanoylglycerol | cytosol | 2.7.7.41 | - | -
isoheptadecanoyl-CDPdiacylglycerol:sn-glycerol-3-phosphate 3-phosphatidyltransferase | Glycerol-3-phosphate + CDP-1,2-diisoheptadecanoylglycerol -> CMP + Diisoheptadecanoylphosphatidylglycerophosphate | cytosol | 2.7.8.5 | - | -
anteisoheptadecanoyl-phosphatidate cytidylyltransferase | CTP + 1,2-dianteisoheptadecanoyl-sn-glycerol 3-phosphate <-> PPi + CDP-1,2-dianteisoheptadecanoylglycerol | cytosol | 2.7.7.41 | - | -
anteisoheptadecanoyl-CDPdiacylglycerol:sn-glycerol-3-phosphate 3-phosphatidyltransferase | Glycerol-3-phosphate + CDP-1,2-dianteisoheptadecanoylglycerol -> CMP + Dianteisoheptadecanoylphosphatidylglycerophosphate | cytosol | 2.7.8.5 | - | -
isotetradecanoyl-phosphatidate cytidylyltransferase | CTP + 1,2-diisotetradecanoyl-sn-glycerol 3-phosphate <-> PPi + CDP-1,2-diisotetradecanoylglycerol | cytosol | 2.7.7.41 | - | -
isotetradecanoyl-CDPdiacylglycerol:sn-glycerol-3-phosphate 3-phosphatidyltransferase | Glycerol-3-phosphate + CDP-1,2-diisotetradecanoylglycerol -> CMP + Diisotetradecanoylphosphatidylglycerophosphate | cytosol | 2.7.8.5 | - | -
isopentadecanoyl-phosphatidate cytidylyltransferase | CTP + 1,2-diisopentadecanoyl-sn-glycerol 3-phosphate <-> PPi + CDP-1,2-diisopentadecanoylglycerol | cytosol | 2.7.7.41 | - | -
isopentadecanoyl-CDPdiacylglycerol:sn-glycerol-3-phosphate 3-phosphatidyltransferase | Glycerol-3-phosphate + CDP-1,2-diisopentadecanoylglycerol -> CMP + Diisopentadecanoylphosphatidylglycerophosphate | cytosol | 2.7.8.5 | - | -
anteisopentadecanoyl-phosphatidate cytidylyltransferase | CTP + 1,2-dianteisopentadecanoyl-sn-glycerol 3-phosphate <-> PPi + CDP-1,2-dianteisopentadecanoylglycerol | cytosol | 2.7.7.41 | - | -
anteisopentadecanoyl-CDPdiacylglycerol:sn-glycerol-3-phosphate 3-phosphatidyltransferase | Glycerol-3-phosphate + CDP-1,2-dianteisopentadecanoylglycerol -> CMP + Dianteisopentadecanoylphosphatidylglycerophosphate | cytosol | 2.7.8.5 | - | -
isohexadecanoyl-phosphatidate cytidylyltransferase | CTP + 1,2-diisohexadecanoyl-sn-glycerol 3-phosphate <-> PPi + CDP-1,2-diisohexadecanoylglycerol | cytosol | 2.7.7.41 | - | -
isohexadecanoyl-CDPdiacylglycerol:sn-glycerol-3-phosphate 3-phosphatidyltransferase | Glycerol-3-phosphate + CDP-1,2-diisohexadecanoylglycerol -> CMP + Diisohexadecanoylphosphatidylglycerophosphate | cytosol | 2.7.8.5 | - | -
(S)-2-Aceto-2-hydroxybutanoate pyruvate-lyase (carboxylating) | 2-Oxobutyrate + 2-Hydroxyethyl-ThPP -> TPP + 2-Aceto-2-hydroxybutanoate | cytosol | 2.2.1.6 | - | -
D-xylulose-5-phosphate:thiamin diphosphate | TPP + D-Xylulose5-phosphate <-> Glyceraldehyde3-phosphate + 2-(1,2-Dihydroxyethyl)-TPP | cytosol | 2.2.1.1, 2.2.1.3 | - | -
D-Sedoheptulose-7-phosphate:thiamin diphosphate | TPP + Sedoheptulose7-phosphate <-> ribose-5-phosphate + 2-(1,2-Dihydroxyethyl)-TPP | cytosol | 2.2.1.1 | - | -
Acetamide amidohydrolase | H2O + Acetamide -> NH3 + Acetate | cytosol | 3.5.1.4 | - | -
D-Glucose-6-phosphate ketol-isomerase | D-glucose-6-phosphate <-> D-fructose-6-phosphate | cytosol | 5.3.1.9 | - | -
Pyrophosphate:D-fructose-6-phosphate 1-phosphotransferase | PPi + D-fructose-6-phosphate -> Phosphate + H+ + D-fructose-1,6-bisphosphate | cytosol | 2.7.1.90 | - | -
Glycerone phosphate phosphohydrolase (alkaline optimum) | H2O + Glycerone-phosphate -> Phosphate + H+ + Glycerone | cytosol | 3.1.3.1 | - | -
5-Methyltetrahyfrofolate:(acceptor) oxidoreductase | 5-10-Methylenetetrahydrofolate + FADH2 <-> FAD + 5-Methyltetrahydrofolate | cytosol | 1.5.1.20, 1.7.99.5 | - | -
S-(5-deoxy-D-ribos-5-yl)-L-homocysteine homocysteine-lyase | H2O + S-Ribosylhomocysteine -> D-Ribose + Homocysteine | cytosol | 4.4.1.21 | - | -
Lactose 6-phosphate galactohydrolase | H2O + Lactose-6-phosphate -> Phosphate + H+ + LACT | cytosol | 3.2.1.23 | - | -
Lactose galactohydrolase | H2O + LACT -> D-Glucose + Galactose | cytosol | 3.2.1.108, 3.2.1.23 | - | -
xylose isomerase | D-Glucose <-> D-Fructose | cytosol | 5.3.1.5 | - | -
ATP:D-fructose 6-phosphotransferase | ATP + D-Fructose -> ADP + D-fructose-6-phosphate | cytosol | 2.7.1.1, 2.7.1.4 | - | -
Amylomaltase (maltohexaose) | Maltose + Maltohexaose <-> D-Glucose + Maltoheptaose | cytosol | 2.4.1.25 | - | -
beta-glucosidase (methyl-alpha-D-glucoside) | H2O + alpha-Methyl-D-glucoside <-> D-Glucose + Methanol | cytosol | 3.2.1.21 | - | -
beta-glucosidase | H2O + beta-Methylglucoside <-> D-Glucose + Methanol | cytosol | 3.2.1.21 | - | -
Protein-L-glutamate-O4-methyl-ester acylhydrolase | H2O + Protein glutamate methyl ester <-> H+ + Methanol + Protein glutamate | cytosol | 3.1.1.61 | - | -
S-Adenosyl-L-methionine:protein-L-glutamate O-methyltransferase | S-Adenosyl-L-methionine + Protein glutamate -> S-Adenosyl-homocysteine + Protein glutamate methyl ester | cytosol | 2.1.1.80 | - | -
aldose-1-epimerase | beta D-Galactose <-> Galactose | cytosol | 5.1.3.3 | - | -
Dihydrolipoamide:NAD+ oxidoreductase | NAD + Dihydrolipoamide <-> NADH + H+ + Lipoamide | cytosol | 1.8.1.4 | - | -
3-Hydroxy-2-methylpropanoate:NAD+ oxidoreductase | NADH + H+ + 3-Oxo-2-methylpropanoate -> NAD + 3-Hydroxyisobutyrate | cytosol | 1.1.1.31, 1.1.1.35 | - | -
Purine nucleoside:orthophosphate ribosyltransferase | Phosphate + H+ + Nebularine <-> Purine + Ribose 1-phosphate | cytosol | 2.4.2.1 | - | -
Shikimate:NADP+ 5-oxidoreductase | NADPH + H+ + 5-Dehydroshikimate -> NADP + Shikimate | cytosol | 1.1.1.25 | - | -
Allantoin amidohydrolase | H2O + Allantoin -> H+ + Allantoate | cytosol | 3.5.2.5 | - | -
allantoate amidohydrolase | 2 H2O + 2 H+ + Allantoate -> CO2 + 2 NH3 + Ureidoglycolate | cytosol | 3.5.3.9 | - | -
2-Acyl-sn-glycero-3-phosphocholine acylhydrolase | H2O + 3-Lysolecithin -> Carboxylic acid + H+ + Glycerophosphocholine | cytosol | 3.1.1.5 | - | -
D-O-Phosphoserine phosphohydrolase | H2O + D-O-Phosphoserine -> Phosphate + H+ + D-Serine | cytosol | 3.1.3.3 | - | -
2-Propyn-1-al:NAD+ oxidoreductase | H2O + NAD + 2-Propyn-1-al -> NADH + 2 H+ + Propynoate | cytosol | 1.2.1.3 | - | -
dTDPglucose 4-epimerase | dTDPglucose <-> dTDP-galactose | cytosol | 5.1.3.2 | - | -
2-Acetolactate methylmutase | 2-Oxo-3-hydroxyisovalerate -> ALCTT | cytosol | 5.4.99.3, 1.1.1.86 | - | -
3'-Ribonucleotide phosphohydrolase | H2O + 3'-Ribonucleotide -> Phosphate + H+ + Ribonucleoside | cytosol | 3.1.3.6 | - | -
Nucleoside-2',3'-cyclic-phosphate 3'-nucleotidohydrolase | H2O + 2',3'-Cyclic nucleotide -> Nucleoside 3'-phosphate | cytosol | 3.1.4.16 | - | -
Galactosylglycerol galactohydrolase | H2O + Galactosylglycerol -> Glycerol + Galactose | cytosol | 3.2.1.23 | - | -
N-Acetylmuramoyl-Ala amidohydrolase | H2O + N-Acetylmuramoyl-Ala <-> L-Alanine + N-Acetyl-D-muramoate | cytosol | 3.5.1.28 | - | -
g-glutamyltransferase | L-Alanine + GSH <-> Cys-Gly + 5-L-Glutamyl-L-alanine | cytosol | 2.3.2.2 | - | -
N-Acetylmuramoyl-Ala amidohydrolase | H2O + N-Acetylmuramoyl-Ala <-> L-Alanine + N-Acetylmuramate | cytosol | 3.5.1.28 | - | -
Trihexosylceramide N-acetylhexosaminohydrolase | H2O + Globoside -> N-Acetyl-D-chondrosamine + Trihexosylceramide | cytosol | 3.2.1.52 | - | -
3-Phospho-D-erythronate hydro-lyase | 3-Phospho-D-erythronate <-> H2O + Phosphoenol-4-deoxy-3-tetrulosonate | cytosol | 4.2.1.11 | - | -
(S)-4-Amino-5-oxopentanoate:NADP+ 5-oxidoreductase | NADP + Phosphate + L-Glutamate1-semialdehyde <-> NADPH + L-Glutamyl 1-phosphate | cytosol | 1.2.1.41 | - | -
Glycodeoxycholate amidohydrolase | H2O + Glycodeoxycholate <-> Glycine + Deoxycholate | cytosol | 3.5.1.24 | - | -
thiazole phosphate synthesis (xylulose 5-phosphate), yeast-specific | Glycine + H+ + L-Cysteine + D-Xylulose5-phosphate + O-Acetyl-L-homoserine -> 3 H2O + CO2 + NH3 + Pyruvate + Acetate + GABA + 4-Methyl-5--2-phosphoethyl-thiazole | cytosol | - | - | -
Taurodeoxycholate amidohydrolase | H2O + Taurodeoxycholate <-> Taurine + Deoxycholate | cytosol | 3.5.1.24 | - | -
1-(1-Alkenyl)-sn-glycero-3-phosphocholine acylhydrolase | H2O + 1-Alkenylglycerophosphocholine -> H+ + Glycerophosphocholine + Alkenate | cytosol | 3.1.1.5 | - | -
ATP:L-methione S-adenosyltransferase | H2O + ATP + Selenomethionine <-> Phosphate + PPi + Se-Adenosylselenomethionine | cytosol | 2.5.1.6 | - | -
4-Carboxy-4-hydroxy-2-oxoadipate hydro-lyase | 4-Carboxy-4-hydroxy-2-oxoadipate <-> H2O + 4-Carboxy-2-oxo-3-hexenedioate | cytosol | 4.2.1.80 | - | -
rxn03282 | NAD + 5beta-Cholestane-3alpha,7alpha,26-triol <-> NADH + H+ + 3alpha,7alpha-Dihydroxy-5beta-cholestan-26-al | cytosol | 1.1.1.1 | - | -
3alpha,7alpha-Dihydroxy-5beta-cholestan-26-al:NAD+ oxidoreductase | H2O + NAD + 3alpha,7alpha-Dihydroxy-5beta-cholestan-26-al -> NADH + 2 H+ + 3alpha,7alpha-Dihydroxy-5beta-cholestanate | cytosol | 1.2.1.3 | - | -
Selenocystathionine Lysteine-lyase (deaminating) | H2O + Selenocystathionine <-> NH3 + 2-Oxobutyrate + Selenocysteine | cytosol | 4.4.1.1 | - | -
Se-Adenosylselenohomocysteine hydrolase | H2O + Se-Adenosylselenohomocysteine <-> Adenosine + Selenohomocysteine | cytosol | 3.3.1.1 | - | -
Undecaprenyl-diphospho-N-acetylmuramoyl-(N-acetylglucosamine)- | ATP + NH3 + Undecaprenyl-diphospho-N-acetylmuramoyl--N-acetylglucosamine-L-ala-D-glu-meso-2-6-diaminopimeloyl-D-ala-D-ala -> ADP + Phosphate + H+ + Undecaprenyl-diphospho-N-acetylmuramoyl-(N-acetylglucosamine)-L-alanyl-D-glutaminyl-meso-2,6-diaminopimeloyl-D-alanyl-D-alanine | cytosol | 6.3.1.2 | - | -
Gal-beta1->3GalNAc-beta1->4Gal-beta1->4Glc-beta1->1'Cer | H2O + GA1 -> Galactose + GA2 | cytosol | 3.2.1.23 | - | -
beta-D-Galactosyl-1,4-beta-D-glucosylceramide | H2O + GA2 -> N-Acetyl-D-chondrosamine + LacCer | cytosol | 3.2.1.52 | - | -
Acylneuraminyl hydrolase | H2O + GQ1 -> Neu5Ac + GT1b | cytosol | 3.2.1.18 | - | -
rxn03467 | H2O + GT1b -> Neu5Ac + GD1b | cytosol | 3.2.1.18 | - | -
rxn03548 | trans-3-Chloro-2-propene-1-ol -> 2 H+ + 3-Chloroallyl aldehyde | cytosol | 1.1.1.1 | - | -
ADPglucose:sn-glycerol-3-phosphate 2-beta-D-glucosyltransferase | H2O + 3-Chloroallyl aldehyde -> 3 H+ + cis-3-Chloroacrylic acid | cytosol | 1.2.1.3 | - | -
rxn03549 | cis-3-Chloro-2-propene-1-ol -> 2 H+ + 3-Chloroallyl aldehyde | cytosol | 1.1.1.1 | - | -
rxn03609 | H2O + 2-Oxohex-trans-4-enoate -> 4-Hydroxy-2-oxohexanoate | cytosol | 4.2.1.80 | - | -
L-iditol:NAD+ 2-oxidoreductase | NADH + H+ + L-Sorbose -> NAD + L-Iditol | cytosol | 1.1.1.14 | - | -
CoA:NADP+ oxidoreductase | NADPH + H+ + CoA-disulfide -> NADP + 2 CoA | cytosol | 1.8.1.14 | - | -
di-trans,poly-cis-decaprenyl-diphosphate:isopentenyl-diphosphate | Isopentenyldiphosphate + all trans Decaprenyl diphosphate -> PPi + Bactoprenyl diphosphate | cytosol | 2.5.1.31 | - | -
murein polymerizing transglycosylase 2 (three linked units) | Undecaprenyl-diphospho-N-acetylmuramoyl--N-acetylglucosamine-L-ala-D-glu-meso-2-6-diaminopimeloyl-D-ala-D-ala + two linked disacharide pentapeptide murein units (uncrosslinked, middle of chain) <-> Bactoprenyl diphosphate + three linked disacharide pentapeptide murein units (uncrosslinked, middle of chain) | cytosol | - | - | -
murein crosslinking transpeptidase 1A:(A2pm->D-ala) (periplasm) | three linked disacharide pentapeptide murein units (uncrosslinked, middle of chain) <-> 2 D-Alanine + three disacharide linked murein units (pentapeptide crosslinked tetrapeptide (A2pm->D-ala) tetrapeptide corsslinked tetrapeptide (A2pm->D-ala)) (middle of chain) | cytosol | - | - | -
murein D,D-carboxypeptidase (murein5px4p) (periplasm) | H2O + two disacharide linked murein units, pentapeptide crosslinked tetrapeptide (A2pm->D-ala) (middle of chain) <-> D-Alanine + two disacharide linked murein units, tetrapeptide corsslinked tetrapeptide (A2pm->D-ala) (middle of chain) | cytosol | 3.4.16.4 | - | -
murein D,D-carboxypeptidase (murein5px4px4p) (periplasm) | H2O + three disacharide linked murein units (pentapeptide crosslinked tetrapeptide (A2pm->D-ala) tetrapeptide corsslinked tetrapeptide (A2pm->D-ala)) (middle of chain) <-> D-Alanine + three disacharide linked murein units (tetrapeptide crosslinked tetrapeptide (A2pm->D-ala) & tetrapeptide corsslinked tetrapeptide (A2pm->D-ala)) (middle of chain) | cytosol | 3.4.16.4 | - | -
murein D,D-carboxypeptidase (murein5p5p) (periplasm) | H2O + two linked disacharide pentapeptide murein units (uncrosslinked, middle of chain) <-> D-Alanine + two linked disacharide pentapeptide and tetrapeptide murein units (uncrosslinked, middle of chain) | cytosol | 3.4.16.4 | - | -
murein D,D-carboxypeptidase (murein5p4p) (periplasm) | H2O + two linked disacharide pentapeptide and tetrapeptide murein units (uncrosslinked, middle of chain) <-> D-Alanine + two linked disacharide tetrapeptide murein units (uncrosslinked, middle of chain) | cytosol | 3.4.16.4 | - | -
murein D,D-carboxypeptidase (murein5p3p) (periplasm) | H2O + two linked disacharide pentapeptide and tripeptide murein units (uncrosslinked, middle of chain) <-> D-Alanine + two linked disacharide tetrapeptide and tripeptide murein units (uncrosslinked, middle of chain) | cytosol | 3.4.16.4 | - | -
murein L,D-carboxypeptidase (murein4p3p) (periplasm) | H2O + two linked disacharide tetrapeptide and tripeptide murein units (uncrosslinked, middle of chain) <-> D-Alanine + two linked disacharide tripeptide murein units (uncrosslinked, middle of chain) | cytosol | 3.4.17.13 | - | -
murein D,D-endopeptidase (murein5px4p) (periplasm) | H2O + two disacharide linked murein units, pentapeptide crosslinked tetrapeptide (A2pm->D-ala) (middle of chain) <-> two linked disacharide pentapeptide and tetrapeptide murein units (uncrosslinked, middle of chain) | cytosol | - | - | -
5'-ribonucleotide phosphohydrolase | H2O + 5'-Ribonucleotide -> Phosphate + H+ + Ribonucleoside | cytosol | 3.1.3.5 | - | -
S-prenyl-L-cysteine:oxygen oxidoreductase | H2O + O2 + Prenyl-L-cysteine -> H2O2 + L-Cysteine + Prenal | cytosol | 1.8.3.5 | - | -
FACOAL140(ISO) | ATP + CoA + H+ + fa1 -> PPi + AMP + fa1coa | cytosol | 6.2.1.3 | - | -
G3POA_BS | Glycerol-3-phosphate + 0.1 Palmitoyl-CoA + 0.03 strcoa + 0.03 Myristoyl-CoA + 0.07 fa11coa + 0.17 fa12coa + 0.01 fa1coa + 0.2 fa3coa + 0.34 fa4coa + 0.05 fa6coa <-> CoA + 0.01 1ag3p_BS | cytosol | 2.3.1.15 | - | -
glycerol-3-phosphate O-acyltransferase | Glycerol-3-phosphate + 0.1 Palmitoyl-CoA + 0.03 strcoa + 0.03 Myristoyl-CoA + 0.07 Iso-C17:0 CoA + 0.17 Anteiso-C17:0 CoA + 0.01 Iso-C14:0 CoA + 0.2 Iso-C15:0 CoA + 0.34 Anteiso-C15:0 CoA + 0.05 Iso-C16:0 CoA <-> CoA + 0.01 1ag3p_BS | cytosol | 2.3.1.15 | - | -
isotetradecanoyl-glycerol-3-phosphate O-acyltransferase | Glycerol-3-phosphate + fa1coa -> CoA + 1-isotetradecanoyl-sn-glycerol 3-phosphate | cytosol | 2.3.1.15 | - | -
isotetradecanoyl-1-acylglycerol-3-phosphate O-acyltransferase | fa1coa + 1-isotetradecanoyl-sn-glycerol 3-phosphate -> CoA + 1,2-diisotetradecanoyl-sn-glycerol 3-phosphate | cytosol | 2.3.1.51 | - | -
FACOAL150(anteiso) | ATP + CoA + H+ + fa4 -> PPi + AMP + fa4coa | cytosol | 6.2.1.3 | - | -
anteisopentadecanoyl-glycerol-3-phosphate O-acyltransferase | Glycerol-3-phosphate + fa4coa -> CoA + 1-anteisopentadecanoyl-sn-glycerol 3-phosphate | cytosol | 2.3.1.15 | - | -
anteisopentadecanoyl-1-acylglycerol-3-phosphate O-acyltransferase | fa4coa + 1-anteisopentadecanoyl-sn-glycerol 3-phosphate -> CoA + 1,2-dianteisopentadecanoyl-sn-glycerol 3-phosphate | cytosol | 2.3.1.51 | - | -
FACOAL150(ISO) | ATP + CoA + H+ + fa3 -> PPi + AMP + fa3coa | cytosol | 6.2.1.3 | - | -
isopentadecanoyl-glycerol-3-phosphate O-acyltransferase | Glycerol-3-phosphate + fa3coa -> CoA + 1-isopentadecanoyl-sn-glycerol 3-phosphate | cytosol | 2.3.1.15 | - | -
isopentadecanoyl-1-acylglycerol-3-phosphate O-acyltransferase | fa3coa + 1-isopentadecanoyl-sn-glycerol 3-phosphate -> CoA + 1,2-diisopentadecanoyl-sn-glycerol 3-phosphate | cytosol | 2.3.1.51 | - | -
FACOAL160(ISO) | ATP + CoA + H+ + fa6 -> PPi + AMP + fa6coa | cytosol | 6.2.1.3 | - | -
isohexadecanoyl-glycerol-3-phosphate O-acyltransferase | Glycerol-3-phosphate + fa6coa -> CoA + 1-isohexadecanoyl-sn-glycerol 3-phosphate | cytosol | 2.3.1.15 | - | -
isohexadecanoyl-1-acylglycerol-3-phosphate O-acyltransferase | fa6coa + 1-isohexadecanoyl-sn-glycerol 3-phosphate -> CoA + 1,2-diisohexadecanoyl-sn-glycerol 3-phosphate | cytosol | 2.3.1.51 | - | -
FACOAL170(anteiso) | ATP + CoA + H+ + fa12 -> PPi + AMP + fa12coa | cytosol | 6.2.1.3 | - | -
anteisoheptadecanoyl-glycerol-3-phosphate O-acyltransferase | Glycerol-3-phosphate + fa12coa -> CoA + 1-anteisoheptadecanoyl-sn-glycerol 3-phosphate | cytosol | 2.3.1.15 | - | -
anteisoheptadecanoyl-1-acylglycerol-3-phosphate O-acyltransferase | fa12coa + 1-anteisoheptadecanoyl-sn-glycerol 3-phosphate -> CoA + 1,2-dianteisoheptadecanoyl-sn-glycerol 3-phosphate | cytosol | 2.3.1.51 | - | -
FACOAL170(ISO) | ATP + CoA + H+ + fa11 -> PPi + AMP + fa11coa | cytosol | 6.2.1.3 | - | -
isoheptadecanoyl-glycerol-3-phosphate O-acyltransferase | Glycerol-3-phosphate + fa11coa -> CoA + 1-isoheptadecanoyl-sn-glycerol 3-phosphate | cytosol | 2.3.1.15 | - | -
isoheptadecanoyl-1-acylglycerol-3-phosphate O-acyltransferase | fa11coa + 1-isoheptadecanoyl-sn-glycerol 3-phosphate -> CoA + 1,2-diisoheptadecanoyl-sn-glycerol 3-phosphate | cytosol | 2.3.1.51 | - | -
tetradecanoyl-ACP:[acyl-carrier-protein] transferase | CoA + Myristoyl-ACP <-> Myristoyl-CoA + ACP | cytosol | 2.3.1.1 | - | -
myristoyl-glycerol-3-phosphate O-acyltransferase | Glycerol-3-phosphate + Myristoyl-CoA -> CoA + 1-tetradecanoyl-sn-glycerol 3-phosphate | cytosol | 2.3.1.15 | - | -
1-tetradecanoyl-sn-glycerol 3-phosphate O-acyltransferase (n-C14:0) | Myristoyl-ACP + 1-tetradecanoyl-sn-glycerol 3-phosphate -> ACP + 1,2-ditetradecanoyl-sn-glycerol 3-phosphate | cytosol | 2.3.1.51 | - | -
1-tetradec-7-enoyl-sn-glycerol 3-phosphate O-acyltransferase (n-C14:1) | Tetradecenoyl-ACP + 1-tetradec-7-enoyl-sn-glycerol 3-phosphate <-> ACP + 1,2-ditetradec-7-enoyl-sn-glycerol 3-phosphate | cytosol | 2.3.1.51 | - | -
1-octadec-7-enoyl-sn-glycerol 3-phosphate O-acyltransferase (n-C18:1) | Octadecenoyl-ACP + 1-octadec-11-enoyl-sn-glycerol 3-phosphate <-> ACP + 1,2-dioctadec-11-enoyl-sn-glycerol 3-phosphate | cytosol | 2.3.1.51 | - | -
glycerol-3-phosphate acyltransferase (C14:1) | Glycerol-3-phosphate + Tetradecenoyl-ACP <-> ACP + 1-tetradec-7-enoyl-sn-glycerol 3-phosphate | cytosol | 2.3.1.15 | - | -
glycerol-3-phosphate acyltransferase (C18:1) | Glycerol-3-phosphate + Octadecenoyl-ACP <-> ACP + 1-octadec-11-enoyl-sn-glycerol 3-phosphate | cytosol | 2.3.1.15 | - | -
Lysophospholipase L1 (2-acylglycerophosphotidate, n-C18:1) (periplasm) | H2O + 1-octadec-11-enoyl-sn-glycerol 3-phosphate -> H+ + Glycerol-3-phosphate + octadecenoate | cytosol | 3.1.1.5 | - | -
glycerol-3-phosphate acyltransferase (C12:0) | Glycerol-3-phosphate + Dodecanoyl-ACP -> ACP + 1-dodecanoyl-sn-glycerol 3-phosphate | cytosol | 2.3.1.15 | - | -
1-tetradecanoyl-sn-glycerol 3-phosphate O-acyltransferase (n-C12:0) | Dodecanoyl-ACP + 1-dodecanoyl-sn-glycerol 3-phosphate -> ACP + 1,2-didodecanoyl-sn-glycerol 3-phosphate | cytosol | 2.3.1.51 | - | -